One subsystem of AGORA2 Lactobacillus jensenii 27 2 CHN, a genome-scale metabolic model of Lactobacillus jensenii 27 2 CHN, version 2.01: 28 reactions and 37 genes.
Reactions are grouped by the subsystem they have in other AGORA2 strains.

- H2O + Salicin 6-phosphate → 2-(Hydroxymethyl)phenol + D-Glucose 6-phosphate in the cytoplasm. 6-phospho-beta-glucosidase (EC 3.2.1.86), encoded by WP_006587283.1 or HMPREF0525_RS02550 or HMPREF0525_RS07200 or WP_006586186.1. MetaNetX MNXR68225.
- D-Glucose 6-phosphate ⇌ beta-D-glucose 6-phosphate in the cytoplasm. alpha-D-Glucose 6-phosphate ketol-isomerase (EC 5.3.1.9), encoded by WP_006587171.1 or HMPREF0525_RS01670. MetaNetX MNXR69084.
- beta-D-glucose 6-phosphate ⇌ D-Fructose 6-phosphate in the cytoplasm. beta-D-Glucose 6-phosphate ketol-isomerase (EC 5.3.1.9), encoded by HMPREF0525_RS01670 or WP_006587171.1. MetaNetX MNXR82946.
- ATP + D-Fructose 6-phosphate → ADP + D-Fructose 1,6-bisphosphate + H+ in the cytoplasm. Phosphofructokinase (EC 2.7.1.11), encoded by 575606.3.731_22.peg. MetaNetX MNXR102507.
- D-Fructose 1,6-bisphosphate ⇌ Dihydroxyacetone phosphate + Glyceraldehyde 3-phosphate in the cytoplasm. Fructose-Bisphosphate Aldolase (EC 4.1.2.13), encoded by 575606.3.1370_5.peg. Rhea 14732; KEGG R01068; MetaNetX MNXR99459.
- Dihydroxyacetone phosphate ⇌ Glyceraldehyde 3-phosphate in the cytoplasm. Triose-Phosphate Isomerase (EC 5.3.1.1), encoded by 575606.3.446_45.peg. KEGG R01015; MetaNetX MNXR104918.
- Glyceraldehyde 3-phosphate + NAD+ + phosphate ⇌ 3-Phospho-D-glyceroyl phosphate + H+ + NADH in the cytoplasm. Glyceraldehyde-3-Phosphate Dehydrogenase (EC 1.2.1.12, 1.2.1.59), encoded by 575606.3.448_11.peg. Rhea 10303; KEGG R01061; MetaNetX MNXR100040.
- 3-Phospho-D-glyceroyl phosphate + H2O → 3-Phospho-D-glycerate + H+ + phosphate in the cytoplasm. Acylphosphatase (EC 3.6.1.7), encoded by HMPREF0525_RS01480. KEGG R01515; MetaNetX MNXR95410.
- 3-Phospho-D-glycerate + ATP ⇌ 3-Phospho-D-glyceroyl phosphate + ADP in the cytoplasm. Phosphoglycerate Kinase (EC 2.7.2.3), encoded by 575606.3.447_30.peg. Rhea 14804; KEGG R01512; MetaNetX MNXR102538.
- Glyceraldehyde 3-phosphate + NADP+ + phosphate ⇌ 3-Phospho-D-glyceroyl phosphate + H+ + NADPH in the cytoplasm. D-Glyceraldehyde-3-phosphate:NADP+ oxidoreductase(phosphorylating) (EC 1.2.1.13, 1.2.1.59), encoded by 575606.3.879_12.peg. MetaNetX MNXR50925.
- D-Glycerate 2-phosphate ⇌ 3-Phospho-D-glycerate in the cytoplasm. Phosphoglycerate Mutase (EC 5.4.2.1, 5.4.2.11, 5.4.2.12), encoded by 575606.3.1156_33.peg or 575606.3.1290_33.peg. Rhea 15904; KEGG R01518; MetaNetX MNXR102547.
- D-Glucose 6-phosphate ⇌ D-Fructose 6-phosphate in the cytoplasm. Glucose-6-Phosphate Isomerase (EC 5.3.1.9), encoded by 575606.3.613_27.peg. MetaNetX MNXR102535.
- beta D-Glucose 1-phosphate ⇌ beta-D-glucose 6-phosphate in the cytoplasm. phosphoglucomutase (EC 5.4.2.2), encoded by HMPREF0525_RS06240 or WP_006585983.1 or WP_006585983.1 or HMPREF0525_RS06240. MetaNetX MNXR6562.
- D-Glucose 1-phosphate ⇌ D-Glucose 6-phosphate in the cytoplasm. Phosphoglucomutase (EC 5.4.2.2, 5.4.2.5, 5.4.2.8), encoded by WP_006587005.1 or HMPREF0525_RS04625 or HMPREF0525_RS06240 or WP_006585983.1. KEGG R08639; MetaNetX MNXR102548.
- H2O + Salicin 6-phosphate → 2-(Hydroxymethyl)phenol + beta-D-glucose 6-phosphate in the cytoplasm. Salicin 6 phosphate glucohydrolase (EC 3.2.1.86), encoded by WP_006587283.1 or HMPREF0525_RS02550 or HMPREF0525_RS07200 or WP_006586186.1 or WP_006587283.1 or HMPREF0525_RS02550 or HMPREF0525_RS07200 or WP_006586186.1. MetaNetX MNXR54928.
- Arbutin 6-phosphate + H2O → D-Glucose 6-phosphate + Hydroquinone in the cytoplasm. Arbutin 6-phosphate glucohydrolase (EC 3.2.1.86), encoded by HMPREF0525_RS02550 or WP_006587283.1 or WP_006586186.1 or HMPREF0525_RS07200. MetaNetX MNXR80352.
- Arbutin 6-phosphate + H2O → beta-D-glucose 6-phosphate + Hydroquinone in the cytoplasm. Arbutin 6-phosphate glucohydrolase (EC 3.2.1.86), encoded by HMPREF0525_RS07200 or WP_006586186.1 or WP_006587283.1 or HMPREF0525_RS02550 or WP_006587283.1 or HMPREF0525_RS02550 or HMPREF0525_RS07200 or WP_006586186.1. MetaNetX MNXR79708.
- alpha-D-Hexose 1-phosphate ⇌ alpha-D-Hexose 6-phosphate in the cytoplasm. alpha-D-Hexose 1-phosphate 1,6-phosphomutase, encoded by HMPREF0525_RS06240 or WP_006585983.1.
- Ethanol + NAD+ ⇌ Acetaldehyde + H+ + NADH in the cytoplasm. alcohol dehydrogenase (ethanol) (EC 1.1.1.1, 1.1.1.71), encoded by HMPREF0525_RS02380 or HMPREF0525_RS02380. Rhea 25293; KEGG R00754; MetaNetX MNXR95725.
- 6-Phospho-beta-D-glucosyl-(1,4)-D-glucose + H2O → D-Glucose 6-phosphate + D-glucose in the cytoplasm. 6-phospho-beta-glucosidase (EC 3.2.1.86), encoded by HMPREF0525_RS02550 or WP_006587283.1 or WP_006586186.1 or HMPREF0525_RS07200 or HMPREF0525_RS07200 or WP_006586186.1 or WP_006587283.1 or HMPREF0525_RS02550. MetaNetX MNXR93692.
- beta D-glucose ⇌ D-glucose in the cytoplasm. aldose 1-epimerase (glucose), reversible (EC 5.1.3.3), encoded by HMPREF0525_RS04875 or WP_006586732.1. MetaNetX MNXR93728.
- ATP + D-glucose → ADP + D-Glucose 6-phosphate + H+ in the cytoplasm. Hexokinase (D-Glucose:ATP) (EC 2.7.1.1, 2.7.1.2), no gene assigned. Rhea 17828; KEGG R00299; MetaNetX MNXR100612.
- D-Glycerate 2-phosphate ⇌ H2O + Phosphoenolpyruvate in the cytoplasm. Enolase (EC 4.2.1.11), encoded by 575606.3.445_3.peg. Rhea 10167; KEGG R00658; MetaNetX MNXR97932.
- ADP + H+ + Phosphoenolpyruvate → ATP + Pyruvate in the cytoplasm. Pyruvate Kinase (EC 2.7.1.40), encoded by 575606.3.732_36.peg. Rhea 18160; KEGG R00200; MetaNetX MNXR103371.
- L-lactate + NAD+ ⇌ H+ + NADH + Pyruvate in the cytoplasm. L-Lactate Dehydrogenase (EC 1.1.1.27), encoded by HMPREF0525_RS03410 or WP_006586821.1 or HMPREF0525_RS03410 or WP_006586821.1. Rhea 23447; KEGG R00703; MetaNetX MNXR101040.
- ATP + H2O + Pyruvate → AMP + 2 H+ + Phosphoenolpyruvate + phosphate in the cytoplasm. phosphoenolpyruvate synthase (EC 2.7.9.2), encoded by HMPREF0525_RS05555 or WP_006586415.1. MetaNetX MNXR4414.
- ATP + D-Fructose 1-phosphate → ADP + D-Fructose 1,6-bisphosphate + H+ in the cytoplasm. fructose-1-phosphate kinase (EC 2.7.1.56), encoded by ((HMPREF0525_RS07480 or WP_006586241.1) and unknown gene) or HMPREF0525_RS04890 or WP_006587052.1. MetaNetX MNXR2301.
- ATP + D-Tagatose 6-phosphate → ADP + H+ + D-Tagatose 1,6-biphosphate in the cytoplasm. Phosphofructokinase (EC 2.7.1.11), encoded by (unknown gene and (HMPREF0525_RS07480 or WP_006586241.1)) or HMPREF0525_RS02260 or WP_006587231.1 or HMPREF0525_RS06465 or HMPREF0525_RS06470 or HMPREF0525_RS04890 or WP_006587052.1. MetaNetX MNXR4173.

Genes: WP_006587283.1, HMPREF0525_RS02550, HMPREF0525_RS07200, WP_006586186.1, HMPREF0525_RS01480, HMPREF0525_RS06240, WP_006585983.1, HMPREF0525_RS02380, 575606.3.445_3.peg, 575606.3.1370_5.peg, HMPREF0525_RS07480, WP_006586241.1, HMPREF0525_RS04890, WP_006587052.1, WP_006587171.1, HMPREF0525_RS01670, HMPREF0525_RS04875, WP_006586732.1, 575606.3.448_11.peg, 575606.3.879_12.peg, HMPREF0525_RS03410, WP_006586821.1, 575606.3.731_22.peg, HMPREF0525_RS02260, WP_006587231.1, HMPREF0525_RS06465, HMPREF0525_RS06470, 575606.3.613_27.peg, 575606.3.447_30.peg, 575606.3.1156_33.peg, 575606.3.1290_33.peg, WP_006587005.1, HMPREF0525_RS04625, HMPREF0525_RS05555, WP_006586415.1, 575606.3.732_36.peg, 575606.3.446_45.peg

Subsystem: Glycolysis/gluconeogenesis